One subsystem of blankName (saracardoso/Metabolic_Models), a genome-scale metabolic model of Homo sapiens: 120 reactions and 134 genes.

reaction | equation | compartment | EC | gene rule | PMID
MAR00738 | H+ + palmitoyl-CoA + serine → 3-dehydrosphinganine + CO2 + CoA | cytosol | 2.3.1.50 | SPTLC1 and SPTLC2 and SPTLC3 | 17023427, 9363775, 17331073, 11242114, 10722674, 12704216, 1317856
MAR00741 | 3-dehydrosphinganine + H+ + NADPH → NADP+ + sphinganine | cytosol | 1.1.1.102 | KDSR | 15328338, 1317856
MAR00744 | ATP + sphinganine → ADP + H+ + sphinganine-1-phosphate | cytosol | 2.7.1.91 | SPHK2 or DBP or SPHK1 | 10947957, 10751414, 10802064, 11410609, 2061324 Closed in the default model.
MAR00746 | H2O + sphinganine-1-phosphate → Pi + sphinganine | cytosol | 3.1.3.4 | PLPP1 or LPIN2 or LPIN3 or LPIN1 or PLPP2 or PLPP3 | 12411432, 12815058, 7575445 Closed in the default model.
MAR00750 | sphinganine + acyl-CoA pool → CoA + dihydroceramide pool + H+ | cytosol | 2.3.1.24 | CERS4 or CERS5 or CERS2 or CERS3 or CERS6 or CERS1 | 16793762, 16100120, 18165233, 1317856, 9655376
MAR00753 | dihydroceramide pool + H2O ⇌ sphinganine + fatty acid pool | cytosol | 3.5.1.23 | ACER3 or ASAH1 or ACER1 or ACER2 or ASAH2 | 12133002, 4475632, 5810070
MAR00754 | dihydroceramide pool + H+ + NADPH + O2 → ceramide pool + 2 H2O + NADP+ | cytosol | 1.14.-.- | DEGS1 or DEGS2 | 11937514, 9188692, 16137923, 9312549, 9677340, 8449895, 10880336, 10722759, 11937514, 8449895, 11937514, 10722759, 11937514, 8449895, 10880336, 10722759, 10880336
MAR00736 | ceramide pool + PC-LD pool → 1,2-diacylglycerol-LD-PC pool + SM pool | cytosol | 2.7.8.27 | SGMS2 or SGMS1 | 17449912, 14685263, 19233134, 4339164, 4817756, 17982138
MAR00795 | H2O + SM pool → ceramide pool + H+ + phosphocholine | cytosol | 3.1.4.12 | SMPD3 or SMPD2 or SMPD4 or SMPD1 or ENPP7 | 10823942, 12885774, 37279
MAR00758 | ceramide pool + CoA + H+ → sphingosine + acyl-CoA pool | cytosol | 2.3.1.24 | CERS4 or CERS5 or CERS2 or CERS3 or CERS6 or CERS1 | 17713573, 1317856, 9655376
MAR00773 | ATP + sphingosine → ADP + H+ + sphingosine-1-phosphate | cytosol | 2.7.1.91 | SPHK2 or DBP or SPHK1 | 10947957, 10751414, 10802064, 11410609, 2061324
MAR00775 | H2O + sphingosine-1-phosphate → Pi + sphingosine | cytosol | 3.1.3.4 | PLPP1 or LPIN2 or LPIN3 or LPIN1 or PLPP2 or PLPP3 | 9705349 Closed in the default model.
MAR00779 | sphingosine-1-phosphate → ethanolamine-phosphate + hexadecenal | cytosol | 4.1.2.27 | SGPL1 | 18558101, 11018465, 2061324, 5432798 Closed in the default model.
MAR00748 | ethanolamine-phosphate + hexadecanal → sphinganine-1-phosphate | cytosol | 4.1.2.27 | SGPL1 | 8558101, 11018465, 2061324, 5432798 Closed in the default model.
MAR00781 | H+ + hexadecenal + NADPH → hexadecanal + NADP+ | cytosol | 1.3.1.27 | - | - Closed in the default model.
MAR00760 | ATP + ceramide pool → ADP + ceramide-1P pool + H+ | cytosol | 2.7.1.138 | CERK | 11956206
MAR00767 | ceramide-1P pool + H2O → ceramide pool + Pi | cytosol | 3.1.3.4 | PLPP1 or LPIN2 or PLPPR2 or PLPPR4 or PLPPR3 or LPIN3 or LPIN1 or PLPP2 or PLPP5 or PLPP3 or PLPP4 | 8403799
MAR00761 | ceramide pool + UDP-glucose → glucosylceramide pool + H+ + UDP | cytosol | 2.4.1.80 | UGCG | 10856719
MAR00762 | glucosylceramide pool + H2O → ceramide pool + glucose | cytosol | 3.2.1.45 | GBA2 or GBA1 or GBA3 | 12133002, 4475632, 5810070
Ceramide Diffusion | ceramide pool [extracellular] ⇌ ceramide pool [cytosol] | several | - | - | -
MAR08245 | H2O + SM pool → sphingosylphosphorylcholine + fatty acid pool | cytosol | - | - | - Closed in the default model.
MAR08246 | H2O + sphingosylphosphorylcholine → H+ + phosphocholine + sphingosine | cytosol | 3.1.4.12 | SMPD3 or SMPD2 or SMPD4 or SMPD1 or ENPP7 | -
MAR08219 | dihydroceramide pool + NADP+ → ceramide pool + H+ + NADPH | cytosol | - | DEGS1 or DEGS2 | - Closed in the default model.
MAR08220 | dihydroceramide pool + FAD → ceramide pool + FADH2 | cytosol | - | DEGS1 or DEGS2 | - Closed in the default model.
RE2675C | dihydroceramide pool + H+ + NADH + O2 → ceramide pool + 2 H2O + NAD+ | cytosol | - | - | 10722759, 10880336, 11937514, 8449895 Closed in the default model.
MAR00763 | CDP-choline + ceramide pool → CMP + H+ + SM pool | endoplasmic reticulum | 2.7.8.3 | - | 10856719, 13610834 Closed in the default model.
MAR00783 | H2O + sphingosine-1-phosphate → Pi + sphingosine | extracellular | 3.1.3.4 | PLPP1 or PLPP2 or PLPP3 | 9705349 Closed in the default model.
MAR08147 | glucosylceramide pool + UDP-galactose → H+ + LacCer pool + UDP | Golgi apparatus | 2.4.1.- | B3GNT3 | - Closed in the default model.
MAR08148 | LacCer pool + UDP-galactose → globotriaosylceramide + H+ + UDP | Golgi apparatus | 2.4.1.228 | A4GALT | -
MAR08149 | globotriaosylceramide + UDP-N-acetyl-D-galactosamine → globoside + H+ + UDP | Golgi apparatus | 2.4.1.79 | B3GALNT1 | -
MAR08150 | globoside + UDP-galactose → galactosylgloboside + H+ + UDP | Golgi apparatus | 2.4.1.- | B3GALT5 | -
MAR08151 | galactosylgloboside + UDP-N-acetylglucosamine → glcnac-gal-globoside + H+ + UDP | Golgi apparatus | 2.4.1.- | B3GNT3 | - Closed in the default model.
MAR08152 | glcnac-gal-globoside + UDP-galactose → gal-glcnac-gal-globoside + H+ + UDP | Golgi apparatus | 2.4.1.- | B3GNT3 | - Closed in the default model.
MAR08155 | CMP-N-acetylneuraminate + galactosylgloboside → CMP + H+ + sialyl-galactosylgloboside | Golgi apparatus | 2.4.99.4 | ST3GAL1 or ST3GAL4 or ST3GAL2 | -
MAR08156 | CMP-N-acetylneuraminate + sialyl-galactosylgloboside → CMP + H+ + sialyl(1,3)-sialyl(2,6)-galactosylgloboside | Golgi apparatus | 2.4.99.- | ST6GALNAC2 | -
MAR08159 | CMP-N-acetylneuraminate + sialyl-galactosylgloboside → CMP + H+ + sialyl(2,3)-sialyl(2,6)-galactosylgloboside | Golgi apparatus | 2.4.99.- | ST6GALNAC2 | -
MAR08162 | CMP-N-acetylneuraminate + sialyl-galactosylgloboside → CMP + disialylgalactosylgloboside + H+ | Golgi apparatus | 2.4.99.8 | ST8SIA1 | -
MAR08221 | galactosylgloboside + GDP-L-fucose → fucosyl-galactosylgloboside + GDP + H+ | Golgi apparatus | 2.4.1.69 | FUT1 or FUT2 | - Closed in the default model.
MAR08194 | globoside + N-acetylgalactosamine → beta-GalNAc-globoside + H2O | Golgi apparatus | 2.4.1.- | B3GNT3 | - Closed in the default model.
MAR08198 | globoside + UDP-N-acetyl-D-galactosamine → alpha-GalNAc-globoside + H+ + UDP | Golgi apparatus | 2.4.1.88 | GBGT1 | -
MAR08249 | globotriaosylceramide + UDP-galactose → galthcrm heparan sulfate + H+ + UDP | Golgi apparatus | 2.4.1.- | B3GNT3 | - Closed in the default model.
MAR08250 | galthcrm heparan sulfate + UDP-galactose → galgalthcrm heparan sulfate + H+ + UDP | Golgi apparatus | 2.4.1.- | B3GNT3 | - Closed in the default model.
MAR08251 | galgalthcrm heparan sulfate + UDP-galactose → galgalgalthcrm heparan sulfate + H+ + UDP | Golgi apparatus | 2.4.1.- | B3GNT3 | - Closed in the default model.
MAR08165 | LacCer pool + UDP-N-acetyl-D-galactosamine → GA2 + H+ + UDP | Golgi apparatus | 2.4.1.92 | B4GALNT1 | - Closed in the default model.
MAR08166 | GA2 + UDP-galactose → GA1 + H+ + UDP | Golgi apparatus | 2.4.1.62 | B3GALT4 | -
MAR08167 | CMP-N-acetylneuraminate + GA1 → CMP + GM1b + H+ | Golgi apparatus | 2.4.99.4 | ST3GAL1 or ST3GAL4 or ST3GAL2 | -
MAR08168 | CMP-N-acetylneuraminate + GM1b → CMP + GD1alpha + H+ | Golgi apparatus | 2.4.99.-, 2.4.99.7 | ST6GALNAC5 or ST6GALNAC4 or ST6GALNAC6 or ST6GALNAC3 | -
MAR08169 | CMP-N-acetylneuraminate + GD1alpha → CMP + GT1aalpha + H+ | Golgi apparatus | 2.4.99.- | ST6GALNAC2 | -
MAR08170 | CMP-N-acetylneuraminate + GT1aalpha → CMP + GQ1balpha + H+ | Golgi apparatus | 2.4.99.- | ST6GALNAC2 | -
MAR08171 | CMP-N-acetylneuraminate + GM1b → CMP + GD1c + H+ | Golgi apparatus | 2.4.99.- | ST8SIA5 | 9199191
MAR08172 | CMP-N-acetylneuraminate + GA2 → CMP + GM2alpha + H+ | Golgi apparatus | 2.4.99.- | ST6GALNAC2 | -
MAR08173 | GM2alpha + UDP-galactose → GM1alpha + H+ + UDP | Golgi apparatus | 2.4.1.- | B3GNT3 | -
MAR08174 | CMP-N-acetylneuraminate + GM1alpha → CMP + GD1beta + H+ | Golgi apparatus | 2.4.99.- | ST6GALNAC2 | -
MAR08184 | CMP-N-acetylneuraminate + LacCer pool → CMP + GM3 + H+ | Golgi apparatus | 2.4.99.9 | ST3GAL5 | -
MAR08179 | CMP-N-acetylneuraminate + GM3 → CMP + GD3 + H+ | Golgi apparatus | - | ST8SIA1 | -
MAR08180 | CMP-N-acetylneuraminate + GD3 → CMP + GT3 + H+ | Golgi apparatus | 2.4.99.- | ST8SIA5 | 9199191
MAR08192 | GT3 + UDP-N-acetyl-D-galactosamine → GT2 + H+ + UDP | Golgi apparatus | 2.4.1.92 | B4GALNT1 | -
MAR08187 | GT2 + UDP-galactose → GT1c + H+ + UDP | Golgi apparatus | 2.4.1.62 | B3GALT4 | -
MAR08176 | CMP-N-acetylneuraminate + GT1c → CMP + GQ1c + H+ | Golgi apparatus | 2.4.99.- | ST6GALNAC2 | -
MAR08177 | CMP-N-acetylneuraminate + GQ1c → CMP + GP1c + H+ | Golgi apparatus | 2.4.99.- | ST8SIA5 | 1606358 Closed in the default model.
MAR08183 | CMP-N-acetylneuraminate + GQ1c → CMP + GP1calpha + H+ | Golgi apparatus | 2.4.99.- | ST8SIA5 | -
MAR08228 | acetyl-CoA + GT3 → 9-O-acetylated-GT3 + CoA | Golgi apparatus | - | SLC33A1 | - Closed in the default model.
MAR08191 | GD3 + UDP-N-acetyl-D-galactosamine → GD2 + H+ + UDP | Golgi apparatus | 2.4.1.92 | B4GALNT1 | -
MAR08186 | GD2 + UDP-galactose → GD1b + H+ + UDP | Golgi apparatus | 2.4.1.62 | B3GALT4 | -
MAR08189 | CMP-N-acetylneuraminate + GD1b → CMP + GT1b + H+ | Golgi apparatus | 2.4.99.4 | ST3GAL1 or ST3GAL4 or ST3GAL2 | -
MAR08178 | CMP-N-acetylneuraminate + GT1b → CMP + GQ1balpha + H+ | Golgi apparatus | 2.4.99.- | ST6GALNAC6 | -
MAR08181 | CMP-N-acetylneuraminate + GT1b → CMP + GQ1b + H+ | Golgi apparatus | 2.4.99.- | ST8SIA5 | 9199191 Closed in the default model.
MAR08226 | acetyl-CoA + GD3 → 9-O-acetylated-GD3 + CoA | Golgi apparatus | - | SLC33A1 | - Closed in the default model.
MAR08190 | GM3 + UDP-N-acetyl-D-galactosamine → GM2 + H+ + UDP | Golgi apparatus | 2.4.1.92 | B4GALNT1 | - Closed in the default model.
MAR08185 | GM2 + UDP-galactose → GM1 + H+ + UDP | Golgi apparatus | 2.4.1.62 | B3GALT4 | -
MAR08188 | CMP-N-acetylneuraminate + GM1 → CMP + GD1a + H+ | Golgi apparatus | 2.4.99.4 | ST3GAL1 or ST3GAL4 or ST3GAL2 | -
MAR08175 | CMP-N-acetylneuraminate + GD1a → CMP + GT1aalpha + H+ | Golgi apparatus | 2.4.99.- | ST6GALNAC6 | -
MAR08182 | CMP-N-acetylneuraminate + GD1a → CMP + GT1a + H+ | Golgi apparatus | 2.4.99.- | ST8SIA5 | 9199191 Closed in the default model.
MAR08197 | beta-GalNAc-globoside + H+ + UDP → globoside + UDP-N-acetyl-D-galactosamine | lysosome | - | - | - Closed in the default model.
MAR08201 | alpha-GalNAc-globoside + H+ + UDP → globoside + UDP-N-acetyl-D-galactosamine | lysosome | 3.2.1.49 | NAGA | -
MAR00786 | H2O + LacCer pool → galactose + glucosylceramide pool | lysosome | 3.2.1.23 | LCT and GLB1L and GLB1 and TMPPE | - Closed in the default model.
MAR08206 | D-galactosyl-N-acylsphingosine + PAPS → H+ + PAP + sulfatide galactocerebroside | Golgi apparatus | 2.8.2.11 | GAL3ST1 | -
MAR08209 | H2O + sulfatide galactocerebroside → D-galactosyl-N-acylsphingosine + H+ + sulfate | lysosome | - | ARSA | -
MAR08210 | D-galactosyl-N-acylsphingosine + H2O → ceramide pool + galactose | lysosome | 3.2.1.46 | GALC | -
MAR08211 | ceramide pool + H2O → sphingosine + fatty acid pool | lysosome | - | ASAH1 | -
MAR08212 | digalactosylceramide + PAPS → digalactosylceramidesulfate + H+ + PAP | Golgi apparatus | 2.8.2.11 | GAL3ST1 | - Closed in the default model.
MAR08217 | digalactosylceramide + H2O → D-galactosyl-N-acylsphingosine + galactose | lysosome | 3.2.1.22 | GLA | -
MAR08224 | acetyl-CoA + GD3 → 9-O-acetylated-GD3 + CoA | cytosol | - | SLC33A1 | -
MAR08227 | acetyl-CoA + GT3 → 9-O-acetylated-GT3 + CoA | cytosol | - | SLC33A1 | -
MAR08233 | H2O + sphinganine-1-phosphate → Pi + sphinganine | endoplasmic reticulum | 3.1.3.- | SGPP1 | -
MAR08235 | H2O + sphingosine-1-phosphate → Pi + sphingosine | endoplasmic reticulum | 3.1.3.- | SGPP1 | -
MAR08238 | H2O + sphingosine-1-phosphate → ethanolamine-phosphate + H+ + palmitate | endoplasmic reticulum | 4.1.2.27 | SGPL1 | - Closed in the default model.
MAR08248 | ceramide pool + UDP-glucose → glucosylceramide pool + H+ + UDP | endoplasmic reticulum | 2.4.1.80 | UGCG | -
MAR00765 | glucosylceramide pool + UDP-galactose → H+ + LacCer pool + UDP | endoplasmic reticulum | 2.4.1.- | GLT8D1 or B4GALT7 or PIGV or PIGB or POMGNT1 or B4GALT1 or UGGT2 or GALNTL5 or GALNT7 or B4GALT2 or A4GNT or B4GALT6 or PIGZ or GLT8D2 or B4GALT4 or GCNT7 or STT3A or UGGT1 or B4GALNT3 or PIGM or OGT or GBGT1 or B3GNT7 or B4GALT5 or B4GALT3 or B3GALT2 or B3GALNT2 or POGLUT1 or STT3B or B4GALNT2 or MGAT5B or B3GNT2 or B3GALT1 or FUT9 or POFUT3 or QTGAL or B3GNT4 or B3GNT5 or B3GNT8 or B3GNT3 or FUT7 or B4GALNT4 or B3GALT5 or B3GLCT or ALG1L1P or FUT4 or POFUT4 or B3GNT6 or GLT6D1 or MGAT4D or B3GNT9 or ALG1L2 | 10856719
Beta-1, 4 N-Acetylgalactosaminyltransferase | UDP-N-acetyl-D-galactosamine + Galactosyl Glucosyl Ceramide → GA2 + H+ + UDP | Golgi apparatus | 2.4.1.92 | B4GALNT1 | 1601877, 8702839
Beta-Galactosidase, Lysosomal | H2O + Ganglioside Gm1 → galactose + GM2 | lysosome | - | CTSA or GALNS or GLB1 or GM2A or PSAP or NEU1 | -
Hexosaminidase A, Lysosomal | GM2 + H2O → GM3 + N-acetylgalactosamine | lysosome | - | HEXB and GM2A and HEXA | -
Sialidase, Lysosomal (Neu1) | GM3 + H2O → N-acetylneuraminate + Galactosyl Glucosyl Ceramide | lysosome | - | CTSA and GALNS and GLB1 and NEU1 | -
Beta-Galactosidase, Lysosomal | H2O + GA1 → galactose + GA2 | lysosome | - | CTSA or GALNS or GLB1 or GM2A or PSAP or NEU1 | -
Hexosaminidase A;Lysosomal Or Hexosaminidase B;Lysosomal | H2O + GA2 → N-acetylgalactosamine + Galactosyl Glucosyl Ceramide | lysosome | - | (HEXB and GM2A and HEXA) or (HEXB and GM2A) | -
Beta-Galactosidase, Lysosomal | H2O + GD1b → galactose + GD2 | lysosome | - | GLB1 | -
Hexosaminidase A, Lysosomal | H2O + GD2 → N-acetylgalactosamine + GD3 | lysosome | - | HEXB and HEXA | -
Alpha-Galactosidase, Lysosomal | globotriaosylceramide + H2O → galactose + Galactosyl Glucosyl Ceramide | lysosome | - | GLA and PSAP | -
Sialidase, Cytosol (Neu2) | GD1a + H2O → N-acetylneuraminate + Ganglioside Gm1 | cytosol | - | NEU2 | - Closed in the default model.
Sialidase, Cytosol (Neu2) | H2O + Ganglioside Gm1 → GA1 + N-acetylneuraminate | cytosol | - | NEU2 | -
Sialidase, Cytosol (Neu2) | GD1b + H2O → N-acetylneuraminate + Ganglioside Gm1 | cytosol | - | NEU2 | -
Sialidase, Plasma Membrane (Neu3) | GD1c + H2O → N-acetylneuraminate + GM1b | extracellular | - | - | -
Sialidase, Plasma Membrane (Neu3) | H2O + GM1b → N-acetylneuraminate + GA1 | extracellular | - | NEU3 | -
Sialidase, Plasma Membrane (Neu3) | H2O + GD1a → N-acetylneuraminate + Ganglioside Gm1 | extracellular | - | NEU3 | -
Sialidase, Plasma Membrane (Neu3) | GQ1b + H2O → N-acetylneuraminate + GT1b | extracellular | - | NEU3 | -
Sialidase, Plasma Membrane (Neu3) | H2O + GT1b → N-acetylneuraminate + GD1b | extracellular | - | NEU3 | -
Sialidase, Plasma Membrane (Neu3) | H2O + GD1b → N-acetylneuraminate + Ganglioside Gm1 | extracellular | - | NEU3 | -
Sialidase, Plasma Membrane (Neu3) | H2O + GD2 → GM2 + N-acetylneuraminate | extracellular | - | NEU3 | -
Hexosaminidase A, Plasma Membrane | H2O + GM2 → N-acetylgalactosamine + GM3 | extracellular | - | HEXB and GM2A and HEXA | -
Sialidase, Plasma Membrane (Neu3) | H2O + GM3 → N-acetylneuraminate + Galactosyl Glucosyl Ceramide | extracellular | - | NEU3 | -
Beta-Galactosidase, Plasma Membrane | H2O + Galactosyl Glucosyl Ceramide → galactose + glucosylceramide pool | extracellular | - | GLB1 | -
MAR00766 | galactose + glucosylceramide pool → H2O + LacCer pool | extracellular | 3.2.1.23 | LCT or GLB1L or GLB1 | 12133002, 4475632, 5810070
Beta-Glucosidase, Plasma Membrane (Gba2) | glucosylceramide pool + H2O → glucose + ceramide pool | extracellular | - | GBA2 | -
Sphingomyelin Synthase 2 | PC-LD pool + ceramide pool → SM pool + 1,2-diacylglycerol-LD-PC pool | extracellular | - | SGMS2 | - Closed in the default model.
Alpha-N-Acetylneuraminate Alpha-2, 8-Sialyltransferase | GM3 + CMP-N-acetylneuraminate → CMP + H+ + GD3 | extracellular | - | ST8SIA4 | -
Sialidase, Plasma Membrane (Neu3) | H2O + GD3 → N-acetylneuraminate + GM3 | extracellular | - | NEU3 | -
MAR00735 | ceramide pool + PC-LD pool → SM pool + 1,2-diacylglycerol-LD-PC pool | Golgi apparatus | 2.7.8.27 | SGMS2 or SGMS1 | 17449912, 14976195, 14685263, 4339164, 4817756
MAR08242 | H2O + SM pool → ceramide pool + H+ + phosphocholine | Golgi apparatus | 3.1.4.12 | SMPD3 | -
Sphingomyelin Synthase | ceramide pool + PC-LD pool → SM pool + 1,2-diacylglycerol-LD-PC pool | nucleus | - | - | -
Neutral Sphingomyelinase | H2O + SM pool → H+ + ceramide pool + phosphocholine | nucleus | - | SMPD3 | -

Subsystem: Sphingolipid metabolism